A KEGG organism pathway
Organism: Turicibacter sp. KK003 (Prokaryotes > Bacteria > other Bacillota > Turicibacter)
Projected from a reference pathway through KEGG orthologs, so not all of it need apply to this organism.
Only part of this genome's gene assignments is listed here.

[Reaction sequence 1]
Step 1: 5-Phospho-alpha-D-ribose 1-diphosphate + L-Glutamine => 5-Phosphoribosylamine. 5-Phosphoribosylamine + Diphosphate + L-Glutamate <=> L-Glutamine + 5-Phospho-alpha-D-ribose 1-diphosphate + H2O (R01072, EC 2.4.2.14). Catalysed by amidophosphoribosyltransferase: purF (VXM77_00740).
Step 2: 5-Phosphoribosylamine => 5'-Phosphoribosylglycinamide. ATP + 5-Phosphoribosylamine + Glycine <=> ADP + Orthophosphate + 5'-Phosphoribosylglycinamide (R04144, EC 6.3.4.13). Catalysed by phosphoribosylamine---glycine ligase: purD (VXM77_00760).
Step 3: 5'-Phosphoribosylglycinamide => 5'-Phosphoribosyl-N-formylglycinamide. 10-Formyltetrahydrofolate + 5'-Phosphoribosylglycinamide <=> Tetrahydrofolate + 5'-Phosphoribosyl-N-formylglycinamide (R04325, EC 2.1.2.2). Catalysed by phosphoribosylglycinamide formyltransferase 1: purN (VXM77_00750).
Step 4: 5'-Phosphoribosyl-N-formylglycinamide => 2-(Formamido)-N1-(5'-phosphoribosyl)acetamidine. ATP + 5'-Phosphoribosyl-N-formylglycinamide + L-Glutamine + H2O <=> ADP + Orthophosphate + 2-(Formamido)-N1-(5'-phosphoribosyl)acetamidine + L-Glutamate (R04463, EC 6.3.5.3). Catalysed by phosphoribosylformylglycinamidine synthase: VXM77_00730.
Step 5: 2-(Formamido)-N1-(5'-phosphoribosyl)acetamidine => Aminoimidazole ribotide. ATP + 2-(Formamido)-N1-(5'-phosphoribosyl)acetamidine <=> ADP + Orthophosphate + Aminoimidazole ribotide (R04208, EC 6.3.3.1). Catalysed by phosphoribosylformylglycinamidine cyclo-ligase: purM (VXM77_00745).
Step 6: Aminoimidazole ribotide => 5-Carboxyamino-1-(5-phospho-D-ribosyl)imidazole. ATP + Aminoimidazole ribotide + HCO3- <=> ADP + Orthophosphate + 5-Carboxyamino-1-(5-phospho-D-ribosyl)imidazole (R07404, EC 6.3.4.18). Catalysed by 5-(carboxyamino)imidazole ribonucleotide synthase: purK (VXM77_00725).
Step 7: 5-Carboxyamino-1-(5-phospho-D-ribosyl)imidazole <=> 1-(5-Phospho-D-ribosyl)-5-amino-4-imidazolecarboxylate (R07405, EC 5.4.99.18). Catalysed by 5-(carboxyamino)imidazole ribonucleotide mutase: purE (VXM77_00720).
Step 8: 1-(5-Phospho-D-ribosyl)-5-amino-4-imidazolecarboxylate <=> 1-(5'-Phosphoribosyl)-5-amino-4-(N-succinocarboxamide)-imidazole. ATP + 1-(5-Phospho-D-ribosyl)-5-amino-4-imidazolecarboxylate + L-Aspartate <=> ADP + Orthophosphate + 1-(5'-Phosphoribosyl)-5-amino-4-(N-succinocarboxamide)-imidazole (R04591, EC 6.3.2.6). Catalysed by phosphoribosylaminoimidazole-succinocarboxamide synthase: purC (VXM77_00735).
Step 9: 1-(5'-Phosphoribosyl)-5-amino-4-(N-succinocarboxamide)-imidazole <=> 1-(5'-Phosphoribosyl)-5-amino-4-imidazolecarboxamide. 1-(5'-Phosphoribosyl)-5-amino-4-(N-succinocarboxamide)-imidazole <=> Fumarate + 1-(5'-Phosphoribosyl)-5-amino-4-imidazolecarboxamide (R04559, EC 4.3.2.2). Catalysed by adenylosuccinate lyase: purB (VXM77_12030).
Step 10: 1-(5'-Phosphoribosyl)-5-amino-4-imidazolecarboxamide => 1-(5'-Phosphoribosyl)-5-formamido-4-imidazolecarboxamide. 10-Formyltetrahydrofolate + 1-(5'-Phosphoribosyl)-5-amino-4-imidazolecarboxamide <=> Tetrahydrofolate + 1-(5'-Phosphoribosyl)-5-formamido-4-imidazolecarboxamide (R04560, EC 2.1.2.3). Catalysed by phosphoribosylaminoimidazolecarboxamide formyltransferase / IMP cyclohydrolase: purH (VXM77_00755).
Step 11: 1-(5'-Phosphoribosyl)-5-formamido-4-imidazolecarboxamide <=> IMP. IMP + H2O <=> 1-(5'-Phosphoribosyl)-5-formamido-4-imidazolecarboxamide (R01127, EC 3.5.4.10). Catalysed by phosphoribosylaminoimidazolecarboxamide formyltransferase / IMP cyclohydrolase: purH.

[Reaction sequence 2 (genes listed for only part of it)]
Step 1: IMP => Xanthosine 5'-phosphate. IMP + NAD+ + H2O <=> Xanthosine 5'-phosphate + NADH + H+ (R01130, EC 1.1.1.205). Catalysed by IMP dehydrogenase: guaB (VXM77_00710).
Step 2: Xanthosine 5'-phosphate => GMP. ATP + Xanthosine 5'-phosphate + Ammonia <=> AMP + Diphosphate + GMP (R01230, EC 6.3.5.2). Catalysed by GMP synthase (glutamine-hydrolysing): guaA (VXM77_01150). Alternatively: ATP + Xanthosine 5'-phosphate + L-Glutamine + H2O <=> AMP + Diphosphate + GMP + L-Glutamate (R01231, EC 6.3.5.2). Catalysed by GMP synthase (glutamine-hydrolysing): guaA.
Step 3: GMP <=> GDP. ATP + GMP <=> ADP + GDP (R00332, EC 2.7.4.8). Catalysed by guanylate kinase: gmk (VXM77_04570).
Step 4: GDP <=> GTP. Reaction R00330.

[Reaction sequence 3 (genes listed for only part of it)]
Step 1: AMP => IMP. Reaction R00181.
Step 2: IMP => Inosine. IMP + H2O <=> Inosine + Orthophosphate (R01126, EC 3.1.3.5). Catalysed by 5'/3'-nucleotidase: surE (VXM77_10440).
Step 3: From the substrate of step 1: AMP => Adenosine. AMP + H2O <=> Adenosine + Orthophosphate (R00183, EC 3.1.3.5). Catalysed by 5'/3'-nucleotidase: surE.
Step 4: Adenosine => Inosine. Adenosine + H2O <=> Inosine + Ammonia (R01560, EC 3.5.4.4). Catalysed by purine-nucleoside/S-methyl-5'-thioadenosine phosphorylase / adenosine deaminase: pgeF (VXM77_08270).
Step 5: Inosine <=> Hypoxanthine. Inosine + Orthophosphate <=> Hypoxanthine + alpha-D-Ribose 1-phosphate (R01863, EC 2.4.2.1). Catalysed by purine-nucleoside phosphorylase: deoD (VXM77_04325); purine-nucleoside/S-methyl-5'-thioadenosine phosphorylase / adenosine deaminase: pgeF.
Step 6: Hypoxanthine => Xanthine. Reaction R01768 or R01769.
Step 7: Xanthine => Urate. Reaction R02103 or R02107.

[Reaction sequence 4 (genes listed for only part of it)]
Step 1: GMP => Guanosine. GMP + H2O <=> Guanosine + Orthophosphate (R01227, EC 3.1.3.5). Catalysed by 5'/3'-nucleotidase: surE.
Step 2: Guanosine <=> Guanine. Guanosine + Orthophosphate <=> Guanine + alpha-D-Ribose 1-phosphate (R02147, EC 2.4.2.1). Catalysed by purine-nucleoside phosphorylase: deoD; purine-nucleoside/S-methyl-5'-thioadenosine phosphorylase / adenosine deaminase: pgeF.
Step 3: Guanine => Xanthine. Reaction R01676.
Step 4: Xanthine => Urate. Reaction R02103 or R02107.

[Further reactions]
N6-(1,2-Dicarboxyethyl)-AMP => AMP. N6-(1,2-Dicarboxyethyl)-AMP <=> Fumarate + AMP (R01083, EC 4.3.2.2). Catalysed by adenylosuccinate lyase: purB.
Hypoxanthine => IMP. IMP + Diphosphate <=> Hypoxanthine + 5-Phospho-alpha-D-ribose 1-diphosphate (R01132, EC 2.4.2.8). Catalysed by hypoxanthine phosphoribosyltransferase: hpt (VXM77_00955).
Adenine <=> Deoxyadenosine. Deoxyadenosine + Orthophosphate <=> Adenine + 2-Deoxy-D-ribose 1-phosphate (R02557, EC 2.4.2.1). Catalysed by purine-nucleoside phosphorylase: deoD.
dAMP <=> Deoxyadenosine. dAMP + H2O <=> Deoxyadenosine + Orthophosphate (R02088, EC 3.1.3.5). Catalysed by 5'/3'-nucleotidase: surE.
Deoxyinosine <=> Hypoxanthine. Deoxyinosine + Orthophosphate <=> Hypoxanthine + 2-Deoxy-D-ribose 1-phosphate (R02748, EC 2.4.2.1). Catalysed by purine-nucleoside phosphorylase: deoD.
Adenosine <=> Adenine. Adenosine + Orthophosphate <=> Adenine + alpha-D-Ribose 1-phosphate (R01561, EC 2.4.2.1). Catalysed by purine-nucleoside phosphorylase: deoD; purine-nucleoside/S-methyl-5'-thioadenosine phosphorylase / adenosine deaminase: pgeF.
Xanthine => Xanthosine 5'-phosphate. Xanthosine 5'-phosphate + Diphosphate <=> Xanthine + 5-Phospho-alpha-D-ribose 1-diphosphate (R02142, EC 2.4.2.8). Catalysed by hypoxanthine phosphoribosyltransferase: hpt.
Xanthosine 5'-phosphate => Xanthosine. Xanthosine 5'-phosphate + H2O <=> Xanthosine + Orthophosphate (R02719, EC 3.1.3.5). Catalysed by 5'/3'-nucleotidase: surE.
Xanthosine <=> Xanthine. Xanthosine + Orthophosphate <=> Xanthine + alpha-D-Ribose 1-phosphate (R02297, EC 2.4.2.1). Catalysed by purine-nucleoside phosphorylase: deoD.
ATP => dATP. ATP + Formate <=> dATP + CO2 + H2O (R11634, EC 1.1.98.6). Catalysed by ribonucleoside-triphosphate reductase (formate): nrdD (VXM77_02285).
Guanine => GMP. GMP + Diphosphate <=> Guanine + 5-Phospho-alpha-D-ribose 1-diphosphate (R01229, EC 2.4.2.8). Catalysed by hypoxanthine phosphoribosyltransferase: hpt.
dGMP <=> Deoxyguanosine. dGMP + H2O <=> Deoxyguanosine + Orthophosphate (R01968, EC 3.1.3.5). Catalysed by 5'/3'-nucleotidase: surE.
dGMP <=> dGDP. ATP + dGMP <=> ADP + dGDP (R02090, EC 2.7.4.8). Catalysed by guanylate kinase: gmk.
N6-Succino-2-amino-2'-deoxyadenylate => dZMP. N6-Succino-2-amino-2'-deoxyadenylate <=> dZMP + Fumarate (R12851, EC 4.3.2.2). Catalysed by adenylosuccinate lyase: purB.
dZMP => dZDP. dZMP + ATP <=> dZDP + ADP (R12852, EC 2.7.4.8). Catalysed by guanylate kinase: gmk.
Deoxyguanosine <=> Guanine. Deoxyguanosine + Orthophosphate <=> Guanine + 2-Deoxy-D-ribose 1-phosphate (R01969, EC 2.4.2.1). Catalysed by purine-nucleoside phosphorylase: deoD.
GTP => Guanosine 3'-diphosphate 5'-triphosphate. ATP + GTP <=> AMP + Guanosine 3'-diphosphate 5'-triphosphate (R00429, EC 2.7.6.5). Catalysed by GTP diphosphokinase / guanosine-3',5'-bis(diphosphate) 3'-diphosphatase: VXM77_04220.
Guanosine 3',5'-bis(diphosphate) <=> GDP. Guanosine 3',5'-bis(diphosphate) + H2O <=> GDP + Diphosphate (R00336, EC 3.1.7.2). Catalysed by GTP diphosphokinase / guanosine-3',5'-bis(diphosphate) 3'-diphosphatase: VXM77_04220.
GTP => dGTP. GTP + Formate <=> dGTP + CO2 + H2O (R11633, EC 1.1.98.6). Catalysed by ribonucleoside-triphosphate reductase (formate): nrdD.
alpha-D-Ribose 1-phosphate <=> D-Ribose 5-phosphate (R01057, EC 5.4.2.2, 5.4.2.7). Catalysed by phosphoglucomutase: VXM77_09465; phosphopentomutase: deoB (VXM77_07075).
3'-AMP => Adenosine. 3'-AMP + H2O <=> Adenosine + Orthophosphate (R01562, EC 3.1.3.6). Catalysed by 5'/3'-nucleotidase: surE.
Guanosine 3'-phosphate => Guanosine. Guanosine 3'-phosphate + H2O <=> Guanosine + Orthophosphate (R02148, EC 3.1.3.6). Catalysed by 5'/3'-nucleotidase: surE.

Name of this pathway: Purine metabolism - Turicibacter sp. KK003
KEGG pathway tuk00230
Class: Metabolism > Nucleotide metabolism

[Modules complete in this genome]
De novo purine biosynthesis, PRPP + glutamine => IMP (M00048)
